Nucleotide metabolism - Novosphingobium humi
KEGG pathway nhum01232
Organism: Novosphingobium humi (Prokaryotes > Bacteria > Alphaproteobacteria > Novosphingobium)
Derived from the reference map by orthology, which does not show that the pathway is active here.
Only part of this genome's gene assignments is listed here.
Class: Pathway map

Deoxyribonucleotide biosynthesis, ADP/GDP/CDP/UDP => dATP/dGTP/dCTP/dUTP (module M00053, complete in this genome):
(1) ADP => dADP. dADP + Thioredoxin disulfide + H2O <=> Thioredoxin + ADP (R02017, EC 1.17.4.1). Catalysed by ribonucleoside-diphosphate reductase alpha chain: PQ457_13705; ribonucleoside-diphosphate reductase beta chain: PQ457_13695.
(2) dADP <=> dATP. ATP + dADP <=> ADP + dATP (R01137, EC 2.7.4.6). Catalysed by nucleoside-diphosphate kinase: ndk (PQ457_08505).
(3) New starting compound: GDP => dGDP. dGDP + Thioredoxin disulfide + H2O <=> GDP + Thioredoxin (R02019, EC 1.17.4.1). Catalysed by ribonucleoside-diphosphate reductase alpha chain: PQ457_13705; ribonucleoside-diphosphate reductase beta chain: PQ457_13695.
(4) dGDP <=> dGTP. ATP + dGDP <=> ADP + dGTP (R01857, EC 2.7.4.6). Catalysed by nucleoside-diphosphate kinase: ndk.
(5) New starting compound: CDP => dCDP. dCDP + Thioredoxin disulfide + H2O <=> Thioredoxin + CDP (R02024, EC 1.17.4.1). Catalysed by ribonucleoside-diphosphate reductase alpha chain: PQ457_13705; ribonucleoside-diphosphate reductase beta chain: PQ457_13695.
(6) dCDP <=> dCTP. ATP + dCDP <=> ADP + dCTP (R02326, EC 2.7.4.6). Catalysed by nucleoside-diphosphate kinase: ndk.
(7) New starting compound: UDP <=> dUDP. dUDP + Thioredoxin disulfide + H2O <=> Thioredoxin + UDP (R02018, EC 1.17.4.1). Catalysed by ribonucleoside-diphosphate reductase alpha chain: PQ457_13705; ribonucleoside-diphosphate reductase beta chain: PQ457_13695.
(8) dUDP <=> dUTP. ATP + dUDP <=> ADP + dUTP (R02331, EC 2.7.4.6). Catalysed by nucleoside-diphosphate kinase: ndk.

Pyrimidine deoxyribonucleotide biosynthesis, UDP => dTTP (module M00938, complete in this genome):
(1) UDP <=> dUDP. Reaction R02018 (PQ457_13705, PQ457_13695), as in step 7 of module M00053.
(2) dUDP <=> dUTP. Reaction R02331 (ndk), as in step 8 of module M00053.
(3) dUTP => dUMP. dUTP + H2O <=> dUMP + Diphosphate (R02100, EC 3.6.1.23). Catalysed by dUTP diphosphatase: dut (PQ457_02545).
(4) dUMP => dTMP. dUMP + 5,10-Methylenetetrahydrofolate <=> Dihydrofolate + dTMP (R02101, EC 2.1.1.45). Catalysed by thymidylate synthase: thyA (PQ457_06010).
(5) dTMP => dTDP. ATP + dTMP <=> ADP + dTDP (R02094, EC 2.7.4.9). Catalysed by dTMP kinase: tmk (PQ457_07845).
(6) dTDP <=> dTTP. ATP + dTDP <=> ADP + dTTP (R02093, EC 2.7.4.6). Catalysed by nucleoside-diphosphate kinase: ndk.

Guanine ribonucleotide biosynthesis, IMP => GDP,GTP (module M00050, complete in this genome):
(1) IMP => Xanthosine 5'-phosphate. IMP + NAD+ + H2O <=> Xanthosine 5'-phosphate + NADH + H+ (R01130, EC 1.1.1.205). Catalysed by IMP dehydrogenase: guaB (PQ457_08825).
(2) Xanthosine 5'-phosphate => GMP. ATP + Xanthosine 5'-phosphate + Ammonia <=> AMP + Diphosphate + GMP (R01230, EC 6.3.5.2). Catalysed by GMP synthase (glutamine-hydrolysing): guaA (PQ457_00735), PQ457_13980. Alternatively: ATP + Xanthosine 5'-phosphate + L-Glutamine + H2O <=> AMP + Diphosphate + GMP + L-Glutamate (R01231, EC 6.3.5.2). Catalysed by GMP synthase (glutamine-hydrolysing): guaA, PQ457_13980.
(3) GMP <=> GDP. ATP + GMP <=> ADP + GDP (R00332, EC 2.7.4.8). Catalysed by guanylate kinase: gmk (PQ457_12720).
(4) GDP <=> GTP. ATP + GDP <=> ADP + GTP (R00330, EC 2.7.4.6). Catalysed by nucleoside-diphosphate kinase: ndk.

Pyrimidine ribonucleotide biosynthesis, UMP => UDP/UTP,CDP/CTP (module M00052, complete in this genome):
(1) UMP <=> UDP. ATP + UMP <=> ADP + UDP (R00158, EC 2.7.4.22). Catalysed by uridylate kinase: pyrH (PQ457_05870).
(2) UDP <=> UTP. ATP + UDP <=> ADP + UTP (R00156, EC 2.7.4.6). Catalysed by nucleoside-diphosphate kinase: ndk.
(3) UTP => CTP. ATP + UTP + Ammonia <=> ADP + Orthophosphate + CTP (R00571, EC 6.3.4.2). Catalysed by CTP synthase: PQ457_04475. Alternatively: ATP + UTP + L-Glutamine + H2O <=> ADP + Orthophosphate + CTP + L-Glutamate (R00573, EC 6.3.4.2). Catalysed by CTP synthase: PQ457_04475.
(4) CTP <=> CDP. ATP + CDP <=> ADP + CTP (R00570, EC 2.7.4.6). Catalysed by nucleoside-diphosphate kinase: ndk.

Adenine ribonucleotide degradation, AMP => Urate (module M00958, complete in this genome):
(1) AMP => IMP. Reaction R00181.
(2) IMP => Inosine. IMP + H2O <=> Inosine + Orthophosphate (R01126, EC 3.1.3.5). Catalysed by 5'/3'-nucleotidase: surE (PQ457_12440).
(3) From the substrate of step 1: AMP => Adenosine. AMP + H2O <=> Adenosine + Orthophosphate (R00183, EC 3.1.3.5). Catalysed by 5'/3'-nucleotidase: surE.
(4) Adenosine => Inosine. Adenosine + H2O <=> Inosine + Ammonia (R01560, EC 3.5.4.4). Catalysed by purine-nucleoside/S-methyl-5'-thioadenosine phosphorylase / adenosine deaminase: pgeF (PQ457_01040).
(5) Inosine <=> Hypoxanthine. Inosine + Orthophosphate <=> Hypoxanthine + alpha-D-Ribose 1-phosphate (R01863, EC 2.4.2.1). Catalysed by purine-nucleoside/S-methyl-5'-thioadenosine phosphorylase / adenosine deaminase: pgeF.
(6) Hypoxanthine => Xanthine. Hypoxanthine + NAD+ + H2O <=> Xanthine + NADH + H+ (R01768, EC 1.17.1.4). Catalysed by xanthine dehydrogenase small subunit: xdhA (PQ457_14120); xanthine dehydrogenase large subunit: xdhB (PQ457_14125).
(7) Xanthine => Urate. Xanthine + NAD+ + H2O <=> Urate + NADH + H+ (R02103, EC 1.17.1.4). Catalysed by xanthine dehydrogenase small subunit: xdhA; xanthine dehydrogenase large subunit: xdhB.

Adenine ribonucleotide biosynthesis, IMP => ADP,ATP (module M00049, complete in this genome):
(1) IMP => N6-(1,2-Dicarboxyethyl)-AMP. GTP + IMP + L-Aspartate <=> GDP + Orthophosphate + N6-(1,2-Dicarboxyethyl)-AMP (R01135, EC 6.3.4.4). Catalysed by adenylosuccinate synthase: PQ457_13075.
(2) N6-(1,2-Dicarboxyethyl)-AMP => AMP. N6-(1,2-Dicarboxyethyl)-AMP <=> Fumarate + AMP (R01083, EC 4.3.2.2). Catalysed by adenylosuccinate lyase: purB (PQ457_10685).
(3) AMP <=> ADP. ATP + AMP <=> 2 ADP (R00127, EC 2.7.4.3). Catalysed by adenylate kinase: PQ457_11480.
(4) ADP <=> ATP. ATP + NDP <=> ADP + Nucleoside triphosphate (R00331, EC 2.7.4.6). Catalysed by nucleoside-diphosphate kinase: ndk.

Guanine ribonucleotide degradation, GMP => Urate (module M00959, complete in this genome):
(1) GMP => Guanosine. GMP + H2O <=> Guanosine + Orthophosphate (R01227, EC 3.1.3.5). Catalysed by 5'/3'-nucleotidase: surE.
(2) Guanosine <=> Guanine. Guanosine + Orthophosphate <=> Guanine + alpha-D-Ribose 1-phosphate (R02147, EC 2.4.2.1). Catalysed by purine-nucleoside/S-methyl-5'-thioadenosine phosphorylase / adenosine deaminase: pgeF.
(3) Guanine => Xanthine. Guanine + H2O <=> Xanthine + Ammonia (R01676, EC 3.5.4.3). Catalysed by guanine deaminase: guaD (PQ457_14135).
(4) Xanthine => Urate. Reaction R02103 (xdhA, xdhB), as in step 7 of module M00958.

Further reactions:
AMP => Adenine. AMP + H2O <=> Adenine + D-Ribose 5-phosphate (R00182, EC 3.2.2.4). Catalysed by AMP nucleosidase: PQ457_11455.
Adenine <=> AMP. AMP + Diphosphate <=> Adenine + 5-Phospho-alpha-D-ribose 1-diphosphate (R00190, EC 2.4.2.7). Catalysed by adenine phosphoribosyltransferase: PQ457_01065.
Adenine => Hypoxanthine. Adenine + H2O <=> Hypoxanthine + Ammonia (R01244, EC 3.5.4.2). Catalysed by adenine deaminase: PQ457_14140.
dGTP => Deoxyguanosine. dGTP + H2O <=> Deoxyguanosine + Triphosphate (R01856, EC 3.1.5.1). Catalysed by dGTPase: PQ457_00300, PQ457_07265.
dGMP => Deoxyguanosine. dGMP + H2O <=> Deoxyguanosine + Orthophosphate (R01968, EC 3.1.3.5). Catalysed by 5'/3'-nucleotidase: surE.
dGMP <=> dGDP. ATP + dGMP <=> ADP + dGDP (R02090, EC 2.7.4.8). Catalysed by guanylate kinase: gmk.
UMP => Uridine. UMP + H2O <=> Uridine + Orthophosphate (R00963, EC 3.1.3.5). Catalysed by 5'/3'-nucleotidase: surE.
CMP => Cytidine. CMP + H2O <=> Cytidine + Orthophosphate (R00511, EC 3.1.3.5). Catalysed by 5'/3'-nucleotidase: surE.
CMP <=> CDP. ATP + CMP <=> ADP + CDP (R00512, EC 2.7.4.25). Catalysed by CMP/dCMP kinase: PQ457_10610.
Cytidine => Uridine. Cytidine + H2O <=> Uridine + Ammonia (R01878, EC 3.5.4.5). Catalysed by cytidine deaminase: PQ457_12530.
dUMP => dUDP. ATP + dUMP <=> ADP + dUDP (R02098, EC 2.7.4.9). Catalysed by dTMP kinase: tmk.
dUMP => Deoxyuridine. dUMP + H2O <=> Deoxyuridine + Orthophosphate (R02102, EC 3.1.3.5). Catalysed by 5'/3'-nucleotidase: surE.
Deoxyuridine => dUMP. ATP + Deoxyuridine <=> ADP + dUMP (R02099, EC 2.7.1.21). Catalysed by thymidine kinase: PQ457_04570.
dCMP => Deoxycytidine. dCMP + H2O <=> Deoxycytidine + Orthophosphate (R01664, EC 3.1.3.5). Catalysed by 5'/3'-nucleotidase: surE.
dCMP <=> dCDP. ATP + dCMP <=> ADP + dCDP (R01665, EC 2.7.4.25). Catalysed by CMP/dCMP kinase: PQ457_10610.
Deoxycytidine => Deoxyuridine. Deoxycytidine + H2O <=> Deoxyuridine + Ammonia (R02485, EC 3.5.4.5). Catalysed by cytidine deaminase: PQ457_12530.
dCTP => dUTP. dCTP + H2O <=> dUTP + Ammonia (R02325, EC 3.5.4.13). Catalysed by dCTP deaminase: dcd (PQ457_15630).
dTMP => Thymidine. dTMP + H2O <=> Thymidine + Orthophosphate (R01569, EC 3.1.3.5). Catalysed by 5'/3'-nucleotidase: surE.
Thymidine => dTMP. ATP + Thymidine <=> ADP + dTMP (R01567, EC 2.7.1.21). Catalysed by thymidine kinase: PQ457_04570.
dTTP => dTMP. dTTP + H2O <=> dTMP + Diphosphate (R11323, EC 3.6.1.9). Catalysed by nucleoside triphosphate diphosphatase: mazG (PQ457_07640).
Adenosine <=> Adenine. Adenosine + Orthophosphate <=> Adenine + alpha-D-Ribose 1-phosphate (R01561, EC 2.4.2.1). Catalysed by purine-nucleoside/S-methyl-5'-thioadenosine phosphorylase / adenosine deaminase: pgeF.
Xanthosine 5'-phosphate => Xanthosine. Xanthosine 5'-phosphate + H2O <=> Xanthosine + Orthophosphate (R02719, EC 3.1.3.5). Catalysed by 5'/3'-nucleotidase: surE.
ATP => AMP. ATP + H2O <=> AMP + Diphosphate (R00087, EC 3.6.1.9). Catalysed by nucleoside triphosphate diphosphatase: mazG.
GTP => GMP. GTP + H2O <=> GMP + Diphosphate (R00426, EC 3.6.1.9). Catalysed by nucleoside triphosphate diphosphatase: mazG.
UTP => UMP. UTP + H2O <=> UMP + Diphosphate (R00662, EC 3.6.1.9). Catalysed by nucleoside triphosphate diphosphatase: mazG.
CTP => CMP. CTP + H2O <=> CMP + Diphosphate (R00515, EC 3.6.1.9). Catalysed by nucleoside triphosphate diphosphatase: mazG.
XTP => Xanthosine 5'-phosphate. XTP + H2O <=> Xanthosine 5'-phosphate + Diphosphate (R02720, EC 3.6.1.66). Catalysed by XTP/dITP diphosphohydrolase: rdgB (PQ457_05690), PQ457_18660.
dIDP <=> dITP. ATP + dIDP <=> ADP + dITP (R03530, EC 2.7.4.6). Catalysed by nucleoside-diphosphate kinase: ndk.
dITP => 2'-Deoxyinosine 5'-phosphate. dITP + H2O <=> 2'-Deoxyinosine 5'-phosphate + Diphosphate (R03531, EC 3.6.1.66). Catalysed by XTP/dITP diphosphohydrolase: rdgB, PQ457_18660.
2'-Deoxyinosine 5'-phosphate => Deoxyinosine. 2'-Deoxyinosine 5'-phosphate + H2O <=> Deoxyinosine + Orthophosphate (R12958, EC 3.1.3.5). Catalysed by 5'/3'-nucleotidase: surE.
IDP <=> ITP. ATP + IDP <=> ADP + ITP (R00722, EC 2.7.4.6). Catalysed by nucleoside-diphosphate kinase: ndk.
dAMP <=> dADP. ATP + dAMP <=> ADP + dADP (R01547, EC 2.7.4.3). Catalysed by adenylate kinase: PQ457_11480.
dAMP => Deoxyadenosine. dAMP + H2O <=> Deoxyadenosine + Orthophosphate (R02088, EC 3.1.3.5). Catalysed by 5'/3'-nucleotidase: surE.

Modules complete in this genome:
Adenine ribonucleotide biosynthesis, IMP => ADP,ATP (M00049)
Guanine ribonucleotide biosynthesis, IMP => GDP,GTP (M00050)
Pyrimidine ribonucleotide biosynthesis, UMP => UDP/UTP,CDP/CTP (M00052)
Deoxyribonucleotide biosynthesis, ADP/GDP/CDP/UDP => dATP/dGTP/dCTP/dUTP (M00053)
Pyrimidine deoxyribonucleotide biosynthesis, UDP => dTTP (M00938)
Guanine ribonucleotide degradation, GMP => Urate (M00959)
Adenine ribonucleotide degradation, AMP => Urate (M00958)
